Vitamin A metabolism in Klebsiella pneumoniae VAKPC269
Subsystem of AGORA2 Klebsiella pneumoniae VAKPC269, a genome-scale metabolic model of Klebsiella pneumoniae VAKPC269, version 2.01. It holds 6 reactions and 19 genes.
Reactions are grouped by the subsystem they have in other AGORA2 strains.

1. Retinol Dehydrogenase (All-Trans) (RDH1), EC 1.1.1.1, 1.1.1.105
   NAD+ + All-trans-Retinol <-> H+ + NADH + All-trans-Retinal  (cytoplasm)
   Genes: WP_002904422.1 or WP_004151427.1 or HK43_RS20955 or WP_004151164.1 or HK43_RS00450 or WP_002901258.1 or HK43_RS0126825 or HK43_RS00080 or HK43_RS09755 or WP_002901714.1 or WP_002886990.1 or HK43_RS15145 or WP_004151585.1

2. Retinal Dehydrogenase (RADH), EC 1.2.1.36
   H2O + NAD+ + All-trans-Retinal -> 2 H+ + NADH + all-trans-retinoate  (cytoplasm)
   Genes: HK43_RS07560 or WP_004151587.1

3. Retinol Isomerase (11-Cis) (RETI1), EC 5.2.1.7
   All-trans-Retinol <-> 11-cis-retinol  (cytoplasm)
   Genes: WP_002922909.1

4. Long-Chain-Alcohol O-Fatty-Acyltransferase (HMR_6671), EC 2.3.1.75, 2.3.1.76, 2.3.1.135
   Palmitoyl-CoA (n-C16:0CoA) + 11-cis-retinol <-> 11-Cis-Retinyl-Palmitate + CoA  (cytoplasm)
   Genes: HK43_RS02455 or WP_002913196.1 or WP_002913722.1

5. Acyl-CoA:retinol O-acyltransferase (RTNLAT)
   Acyl coenzyme A + All-trans-Retinol <-> Retinyl Ester + CoA + H+  (cytoplasm)
   Genes: HK43_RS02455 or WP_002913196.1 or WP_002913722.1

6. retinal:NAD+ oxidoreductase (RTNLOR)
   9-cis-Retinal + H2O + NAD+ <-> 9-cis-retinoate + 2 H+ + NADH  (cytoplasm)
   Genes: WP_004151587.1 or HK43_RS07560